AGORA2 Staphylococcus aureus subsp aureus 11819 97: Galactose metabolism
Organism: Staphylococcus aureus subsp aureus 11819 97
9 reactions and 6 genes.

- H2O + Lactose 6-phosphate <=> 6-Phospho-D-galactose + D-glucose in the cytosol. 6-phospho-beta-galactosidase (EC 3.2.1.85), no gene assigned.
- H2O + Lactose 6-phosphate <=> 6-Phospho-D-galactose + beta D-glucose in the cytosol. 6-phospho-beta-galactosidase (EC 3.2.1.85), encoded by MS7_RS11855.
- 6-Phospho-D-galactose <=> D-Tagatose 6-phosphate in the cytosol. galactose-6-phosphate isomerase (EC 5.3.1.26), no gene assigned.
- Galactitol 1-phosphate + NAD+ <=> H+ + NADH + D-Tagatose 6-phosphate in the cytosol. Galactitol-1-phosphate dehydrogenase (EC 1.1.1.251), encoded by MS7_RS01335.
- ATP + D-Galactose => ADP + D-galactopyranose 1-phosphate + H+ in the cytosol. Galactokinase (EC 2.7.1.6), no gene assigned.
- D-galactopyranose 1-phosphate + UDPglucose <=> D-Glucose 1-phosphate + UDP-D-galactose(2-) in the cytosol. UDPglucose-Hexose-1-Phosphate Uridylyltransferase (EC 2.7.7.12), no gene assigned.
- D-Glucose 1-phosphate + H+ + UTP <=> Diphosphate + UDPglucose in the cytosol. UTP-Glucose-1-Phosphate Uridylyltransferase (EC 2.7.7.9), encoded by MS7_RS13460.
- UDPglucose <=> UDP-D-galactose(2-) in the cytosol. UDPglucose 4-Epimerase (EC 5.1.3.2), encoded by MS7_RS00710 or MS7_RS00900.
- D-Tagatose 1,6-biphosphate <=> Dihydroxyacetone phosphate + Glyceraldehyde 3-phosphate in the cytosol. Tagatose-bisphosphate aldolase (EC 4.1.2.40), encoded by MS7_RS11870.